One subsystem of CS_bin_18_pep (JianfengLiu1/Biohydrogen_GEMs_iMeta), a genome-scale metabolic model of an organism or community that the file does not name: 18 reactions and 17 genes.
The model file names no subsystems; reactions are grouped by the subsystem or pathway that their identifiers have in BiGG, VMH, KEGG or MetaCyc, so a group may be only a fragment of its pathway.

1. ATP synthase (four protons for one ATP) (periplasm), EC 3.6.3.14
   ADP [cytosol] + 4 H+ [periplasm] + Phosphate [cytosol] <=> ATP [cytosol] + H2O [cytosol] + 3 H+ [cytosol]
   Genes: CS_bin_18_GM000512
   MetaNetX MNXR96136

2. Calcium transport via ABC system, EC 3.6.3.8
   ATP [cytosol] + Calcium [extracellular space] + H2O [cytosol] => ADP [cytosol] + Calcium [cytosol] + H+ [cytosol] + Phosphate [cytosol]
   Genes: CS_bin_18_GM001048
   Rhea 18105, 18106; MetaNetX MNXR96434

3. Cytochrome oxidase bd (ubiquinol-8: 2 protons)
   2 H+ [cytosol] + 0.5 O2 [cytosol] + Ubiquinol-8 [cytosol] => H2O [cytosol] + 2 H+ [extracellular space] + Ubiquinone-8 [cytosol]
   Genes: CS_bin_18_GM001890
   MetaNetX MNXR97031

4. Cytochrome oxidase bd (ubiquinol-8: 2 protons) (periplasm)
   2 H+ [cytosol] + 0.5 O2 [cytosol] + Ubiquinol-8 [cytosol] => H2O [cytosol] + 2 H+ [periplasm] + Ubiquinone-8 [cytosol]
   Genes: CS_bin_18_GM001890
   MetaNetX MNXR97031

5. Glycerol-3-phosphate dehydrogenase (ubiquinone-8)
   Glycerol 3-phosphate + Ubiquinone-8 => Dihydroxyacetone phosphate + Ubiquinol-8  (cytosol)
   Genes: CS_bin_18_GM002328
   Rhea 28751, 28752; MetaNetX MNXR99880

6. D-lactate dehydrogenase
   D-Lactate + Ubiquinone-8 => Pyruvate + Ubiquinol-8  (cytosol)
   Genes: CS_bin_18_GM002405
   Rhea 29079, 29080; MetaNetX MNXR101039

7. NADH dehydrogenase (ubiquinone-8 & 3 protons) (periplasm), EC 1.6.5.3
   4 H+ [cytosol] + NADH [cytosol] + Ubiquinone-8 [cytosol] => 3 H+ [periplasm] + NAD+ [cytosol] + Ubiquinol-8 [cytosol]
   Genes: CS_bin_18_GM001415
   MetaNetX MNXR101864

8. NADH dehydrogenase (ubiquinone-8 )
   H+ + NADH + Ubiquinone-8 => NAD+ + Ubiquinol-8  (cytosol)
   Genes: CS_bin_18_GM002432
   Rhea 29107, 29108; MetaNetX MNXR101872

9. NAD transhydrogenase, EC 1.6.1.1, 1.6.1.2, 1.6.1.3
   NAD+ + NADPH => NADH + NADP+  (cytosol)
   Genes: CS_bin_18_GM002024
   Rhea 11692, 11693; KEGG R00112; MetaNetX MNXR101898

10. Polyphosphate kinase
   ATP + Phosphate => ADP + Diphosphate  (cytosol)
   Genes: CS_bin_18_GM001613

11. Polyphosphate kinase
   ATP + Diphosphate => ADP + Inorganic triphosphate  (cytosol)
   Genes: CS_bin_18_GM001613

12. NAD(P) transhydrogenase (periplasm), EC 1.6.1.1
   2 H+ [periplasm] + NADH [cytosol] + NADP+ [cytosol] => 2 H+ [cytosol] + NAD+ [cytosol] + NADPH [cytosol]
   Genes: CS_bin_18_GM002024
   MetaNetX MNXR104805

13. Thioredoxin reductase (NADPH), EC 1.6.4.5, 1.8.1.9
   H+ + NADPH + Oxidized thioredoxin => NADP+ + Reduced thioredoxin  (cytosol)
   Genes: CS_bin_18_GM001079 or CS_bin_18_GM001612 or (CS_bin_18_GM001079 and CS_bin_18_GM001612)
   KEGG R02016; MetaNetX MNXR104766

14. Fumarate reductase
   Ubiquinone-8 + Succinate => Fumarate + Ubiquinol-8  (cytosol)
   Rhea http://identifiers.org/rhea/29187,http://identifiers.org/rhea/29188,http://identifiers.org/rhea/29189,http://identifiers.org/rhea/29190

15. Cytochrome oxidase bd (menaquinol-8: 2 protons) (periplasm)
   2 H+ [cytosol] + Menaquinol 8 [cytosol] + 0.5 O2 [cytosol] => H2O [cytosol] + 2 H+ [periplasm] + Menaquinone 8 [cytosol]
   Genes: CS_bin_18_GM001889 and CS_bin_18_GM001890
   MetaNetX MNXR97032

16. NADH dehydrogenase (menaquinone-8 & 0 protons)
   H+ + Menaquinone 8 + NADH => Menaquinol 8 + NAD+  (cytosol)
   Genes: CS_bin_18_GM000258 and CS_bin_18_GM000727 and CS_bin_18_GM000728 and CS_bin_18_GM002007 and CS_bin_18_GM002008
   Rhea 29243, 29244; MetaNetX MNXR101863

17. NADH dehydrogenase (menaquinone-8 & 3 protons) (periplasm), EC 1.6.5.3
   4 H+ [cytosol] + Menaquinone 8 [cytosol] + NADH [cytosol] => 3 H+ [periplasm] + Menaquinol 8 [cytosol] + NAD+ [cytosol]
   Genes: CS_bin_18_GM001415
   MetaNetX MNXR101865

18. NADPH Quinone Reductase (Menaquinone-8)
   H+ + Menaquinone 8 + NADPH => Menaquinol 8 + NADP+  (cytosol)
   Genes: CS_bin_18_GM000727
   Rhea 29115, 29116; MetaNetX MNXR101892

Genes: CS_bin_18_GM000512, CS_bin_18_GM001048, CS_bin_18_GM001890, CS_bin_18_GM001889, CS_bin_18_GM002328, CS_bin_18_GM002405, CS_bin_18_GM000258, CS_bin_18_GM000727, CS_bin_18_GM000728, CS_bin_18_GM002007, CS_bin_18_GM002008, CS_bin_18_GM001415, CS_bin_18_GM002432, CS_bin_18_GM002024, CS_bin_18_GM001613, CS_bin_18_GM001079, CS_bin_18_GM001612

Subsystem: Oxidative Phosphorylation